Cardiolipin Biosynthesis CL(i-12:0/i-18:0/20:0/21:0) (SMP0574895)

Organism: Bos taurus
Category: Metabolite Pathway / Metabolic
Propagated by homology from SMP0461618

Description:
Cardiolipin (CL) is an important component of the inner mitochondrial membrane where it constitutes about 20% of the total lipid composition. It is essential for the optimal function of numerous enzymes that are involved in mitochondrial energy metabolism (Wikipedia). Cardiolipin biosynthesis occurs mainly in the mitochondria, but there also exists an alternative synthesis route for CDP-diacylglycerol that takes place in the endoplasmic reticulum. This second route may supplement this pathway. All membrane-localized enzymes are coloured dark green in the image. First, dihydroxyacetone phosphate (or glycerone phosphate) from glycolysis is used by the cytosolic enzyme glycerol-3-phosphate dehydrogenase [NAD(+)] to synthesize sn-glycerol 3-phosphate. Second, the mitochondrial outer membrane enzyme glycerol-3-phosphate acyltransferase esterifies an acyl-group to the sn-1 position of sn-glycerol 3-phosphate to form 1-acyl-sn-glycerol 3-phosphate (lysophosphatidic acid or LPA). Third, the enzyme 1-acyl-sn-glycerol-3-phosphate acyltransferase converts LPA into phosphatidic acid (PA or 1,2-diacyl-sn-glycerol 3-phosphate) by esterifying an acyl-group to the sn-2 position of the glycerol backbone. PA is then transferred to the inner mitochondrial membrane to continue cardiolipin synthesis. Fourth, magnesium-dependent phosphatidate cytidylyltransferase catalyzes the conversion of PA into CDP-diacylglycerol. Fifth, CDP-diacylglycerol--glycerol-3-phosphate 3-phosphatidyltransferase synthesizes phosphatidylglycerophosphate (PGP). Sixth, phosphatidylglycerophosphatase and protein-tyrosine phosphatase dephosphorylates PGP to form phosphatidylglycerol (PG). Last, cardiolipin synthase catalyzes the synthesis of cardiolipin by transferring a phosphatidyl group from a second CDP-diacylglycerol to PG. It requires a divalent metal cation cofactor.

Proteins:
Glycerol-3-phosphate dehydrogenase [NAD(+)], cytoplasmic (GPD1, Q5EA88); Glycerol-3-phosphate dehydrogenase [NAD(+)], cytoplasmic (GPD1, Q2HJE6); Phosphatidate cytidylyltransferase 2 (CDS2, A0JNC1); CDP-diacylglycerol--glycerol-3-phosphate 3-phosphatidyltransferase, mitochondrial (PGS1, Q2KJ28); Glycerol-3-phosphate acyltransferase; 1-Acyl-sn-glycerol-3-phosphate acyltransferase epsilon; Phosphatidylglycerophosphatase and protein-tyrosine phosphatase 1; Cardiolipin synthase

Genes in the diagram:
GPAM, AGPAT4, PTPMT1, CRLS1

Metabolites:
CDP-DG(i-12:0/i-18:0); Coenzyme A; Cytidine monophosphate; Cytidine triphosphate; Dihydroxyacetone phosphate; Glycerol 3-phosphate; Hydrogen Ion; Isododecanoyl-CoA; Isooctadecanoyl-CoA; LysoPA(i-12:0/0:0); NAD; NADH; PA(i-12:0/i-18:0); PG(16:0/16:0); PGP(i-12:0/i-18:0); Phosphate; Pyrophosphate; Water

Reactions among these elements:
1. Dihydroxyacetone phosphate + NADH => Glycerol 3-phosphate + NAD; enzyme: Glycerol-3-phosphate dehydrogenase [NAD(+)], cytoplasmic (GPD1)
2. Isododecanoyl-CoA + Glycerol 3-phosphate => Coenzyme A + LysoPA(i-12:0/0:0); enzyme: Glycerol-3-phosphate acyltransferase
3. LysoPA(i-12:0/0:0) + Isooctadecanoyl-CoA => PA(i-12:0/i-18:0) + Coenzyme A; enzyme: 1-Acyl-sn-glycerol-3-phosphate acyltransferase epsilon
4. Cytidine triphosphate + PA(i-12:0/i-18:0) => Pyrophosphate + CDP-DG(i-12:0/i-18:0); enzyme: Phosphatidate cytidylyltransferase 2
5. CDP-DG(i-12:0/i-18:0) + Glycerol 3-phosphate => PGP(i-12:0/i-18:0) + Cytidine monophosphate; enzyme: CDP-diacylglycerol--glycerol-3-phosphate 3-phosphatidyltransferase, mitochondrial

References:
PMID 16305752, PMID 16276094, PMID 19393038